Lipid Metabolism in an organism or community that the file does not name
Subsystem of SRR9205875.asm1 (Gibbons-Lab/2021_microbiome_course_data), a genome-scale metabolic model of an organism or community that the file does not name. It holds 8 reactions and 4 genes.
The model file names no subsystems; reactions are grouped by the subsystem or pathway that their identifiers have in BiGG, VMH, KEGG or MetaCyc, so a group may be only a fragment of its pathway.

reaction | equation | compartment | EC | gene rule | PMID
ALKP_1: Alkaline phosphatase | Dihydroxyacetone phosphate + H2O => Dihydroxyacetone + Phosphate | cytosol | - | k141_386_134 | -
GLCRt1: Transport by Glut-5 Transporter into Extracellular Space | D-Glucarate [extracellular space] <=> D-Glucarate [cytosol] | several | - | - | -
GLYCK_1: Glycerate kinase | ATP + (R)-Glycerate => 3-Phospho-D-glycerate + ADP + H+ | cytosol | - | k141_648_43 | -
GPDDA1_1: Glycerophosphodiester phosphodiesterase (Glycerophosphocholine) | Sn-Glycero-3-phosphocholine + H2O => Choline + Glycerol 3-phosphate + H+ | extracellular space | - | k141_386_152 | -
GPDDA2_1: Glycerophosphodiester phosphodiesterase (Glycerophosphoethanolamine) | Glycerophosphoglycerol + H2O => Glycerol 3-phosphate + Glycerol + H+ | extracellular space | - | k141_386_152 | -
GPDDA3_1: Glycerophosphodiester phosphodiesterase (Glycerophosphoserine) | Glycerophosphoserine + H2O => Glycerol 3-phosphate + H+ + L-Serine | extracellular space | - | k141_386_152 | -
GPDDA4_1: Glycerophosphodiester phosphodiesterase (Glycerophosphoglycerol) | Glycerophosphoglycerol [extracellular space] + H2O [cytosol] => Glycerol 3-phosphate [cytosol] + Glycerol [cytosol] + H+ [cytosol] | several | - | k141_386_152 | -
NADDPp_1: NAD diphosphatase, peroxisomal | H2O + NAD+ <=> AMP + NMN + 2 H+ | cytosol | - | k141_1390_3 | -